Folate transport and metabolism - Chlamydia abortus S26/3
KEGG pathway cab04981
Organism: Chlamydia abortus S26/3 (Prokaryotes > Bacteria > Chlamydiota > Chlamydia)
Projected from a reference pathway through KEGG orthologs, so not all of it need apply to this organism.
Class: Organismal Systems > Digestive system

[Genes]
CAB964: formyltetrahydrofolate cycloligase [K01934; EC 6.3.3.2]
folA (CAB968): dihydrofolate reductase [K00287; EC 1.5.1.3]
glyA (CAB220): putative serine hydroxymethyltransferase [K00600; EC 2.1.2.1]
